One subsystem of 1946064.0 (lanl/friendlyNets), a genome-scale metabolic model of Atopobium sp. UBA1382: 40 reactions and 29 genes.
The model file names no subsystems; reactions are grouped by the subsystem or pathway that their identifiers have in BiGG, VMH, KEGG or MetaCyc, so a group may be only a fragment of its pathway.

1. ATP:CMP phosphotransferase, EC 2.7.4.14, 2.7.4.25
   ATP + CMP + H+ <-> ADP + CDP  (cytosol)
   Genes: QUC02205.1

2. ATP:CDP phosphotransferase, EC 2.7.4.6
   ATP + CDP -> ADP + CTP  (cytosol)

3. 2'-Deoxyuridine 5'-triphosphate:oxydized-thioredoxin 2'-oxidoreductase, EC 1.17.4.2
   trdrd + CTP -> dCTP + trdox + H2O  (cytosol)
   Genes: QUC02485.1

4. NADPH:oxidized-thioredoxin oxidoreductase, EC 1.6.4.5, 1.8.1.9
   NADPH + H+ + trdox <-> NADP + trdrd  (cytosol)
   Genes: QUC02141.1

5. 2'-Deoxyuridine 5'-triphosphate:oxydized-thioredoxin 2'-oxidoreductase, EC 1.17.4.2
   UTP + trdrd -> dUTP + H2O + trdox  (cytosol)
   Genes: QUC02485.1

6. dUTP nucleotidohydrolase, EC 3.6.1.19, 3.6.1.23
   H2O + dUTP -> PPi + 2 H+ + dUMP  (cytosol)
   Genes: QUC02136.1

7. ATP:dUMP phosphotransferase, EC 2.7.4.4, 2.7.4.9
   ATP + H+ + dUMP <-> dUDP + ADP  (cytosol)
   Genes: QUC03959.1

8. 2'-Deoxyuridine 5'-monophosphate phosphohydrolase, EC 3.1.3.5
   H2O + dUMP -> Phosphate + Deoxyuridine  (cytosol)
   Genes: QUC03512.1

9. deoxyuridine:orthophosphate 2-deoxy-D-ribosyltransferase, EC 2.4.2.1, 2.4.2.23, 2.4.2.3
   Phosphate + Deoxyuridine <-> Uracil + deoxyribose-1-phosphate  (cytosol)
   Genes: QUC04136.1 or QUC03973.1 or QUC04131.1

10. 5,6-Dihydrouracil:NAD+ oxidoreductase, EC 1.3.1.1
   Hydrouracil + NAD <-> Uracil + NADH + H+  (cytosol)
   Genes: QUC04916.1 or QUC04824.1

11. UMP:diphosphate phospho-alpha-D-ribosyltransferase, EC 2.4.2.9
   Uracil + PRPP -> PPi + H+ + UMP  (cytosol)
   Genes: QUC02093.1 and QUC03257.1

12. Uridine 5'-monophosphate phosphohydrolase, EC 3.1.3.5
   H2O + UMP -> Uridine + Phosphate  (cytosol)
   Genes: QUC03512.1

13. Uridine:phosphate alpha-D-ribosyltransferase, EC 2.4.2.2, 2.4.2.3
   Phosphate + Uridine <-> Uracil + Ribose 1-phosphate  (cytosol)
   Genes: QUC04136.1 or QUC02598.1

14. Cytidine:orthophosphate alpha-D-ribosyltransferase, EC 2.4.2.2
   Phosphate + Cytidine <-> Cytosine + Ribose 1-phosphate  (cytosol)
   Genes: QUC04136.1

15. ATP:UMP phosphotransferase, EC 2.7.4.14, 2.7.4.22, 2.7.4.4
   ATP + H+ + UMP <-> ADP + UDP  (cytosol)
   Genes: QUC02258.1

16. thymidine:phosphate deoxy-alpha-D-ribosyltransferase, EC 2.4.2.2, 2.4.2.4
   Thymidine + Phosphate <-> Thymine + deoxyribose-1-phosphate  (cytosol)
   Genes: QUC04136.1

17. 5,10-Methylenetetrahydrofolate:dUMP C-methyltransferase, EC 2.1.1.45
   5-10-Methylenetetrahydrofolate + dUMP -> dTMP + Dihydrofolate  (cytosol)
   Genes: QUC04808.1

18. Thymidylate 5'-phosphohydrolase, EC 3.1.3.35, 3.1.3.5
   dTMP + H2O -> Phosphate + Thymidine  (cytosol)
   Genes: QUC03512.1

19. ATP:dTMP phosphotransferase, EC 2.7.4.12, 2.7.4.13, 2.7.4.9
   ATP + H+ + dTMP <-> ADP + dTDP  (cytosol)
   Genes: QUC03959.1

20. ATP:dTDP phosphotransferase, EC 2.7.4.6
   ATP + dTDP -> ADP + TTP  (cytosol)

21. 2'-Deoxyuridine 5'-diphosphate:oxidized-thioredoxin 2'-oxidoreductase, EC 1.17.4.1
   UDP + trdrd -> H2O + dUDP + trdox  (cytosol)

22. CTP diphosphohydrolase (diphosphate-forming), EC 3.6.1.-, 3.6.1.65, 3.6.1.8
   H2O + CTP -> PPi + CMP + 2 H+  (cytosol)
   Genes: QUC02861.1

23. ATP:dCMP phosphotransferase, EC 2.7.4.14, 2.7.4.25
   dCMP + ATP + H+ <-> dCDP + ADP  (cytosol)
   Genes: QUC02205.1

24. 2'-Deoxycytidine 5'-monophosphate phosphohydrolase, EC 3.1.3.-, 3.1.3.5
   H2O + dCMP -> Deoxycytidine + Phosphate  (cytosol)
   Genes: QUC03512.1

25. Deoxycytidine aminohydrolase, EC 3.5.4.14, 3.5.4.5
   H2O + H+ + Deoxycytidine -> Deoxyuridine + NH3  (cytosol)
   Genes: QUC04135.1

26. dCMP aminohydrolase, EC 3.5.4.12
   H2O + H+ + dCMP -> dUMP + NH3  (cytosol)
   Genes: QUC03918.1

27. (S)-Dihydroorotate amidohydrolase, EC 3.5.2.3
   S-Dihydroorotate + H2O <-> N-Carbamoyl-L-aspartate + H+  (cytosol)
   Genes: QUC02095.1

28. ATP:pseudouridine 5'-phosphotransferase, EC 2.7.1.83
   Pseudouridine + ATP -> Pseudouridine 5'-phosphate + ADP + H+  (cytosol)
   Genes: QUC04129.1

29. Cytidine-5'-monophosphate phosphohydrolase, EC 3.1.3.5, 3.1.3.91
   H2O + CMP -> Cytidine + Phosphate  (cytosol)
   Genes: QUC03512.1

30. Cytidine aminohydrolase, EC 3.5.4.5
   H2O + H+ + Cytidine -> NH3 + Uridine  (cytosol)
   Genes: QUC04135.1

31. P1,P4-bis(5'-uridyl)-tetraphosphate uridylohydrolase, EC 3.6.1.17
   UppppU + H2O -> UTP + H+ + UMP  (cytosol)
   Genes: QUC04817.1

32. Uridine triphosphate pyrophosphohydrolase, EC 3.6.1.19, 3.6.1.8
   H2O + UTP -> PPi + 2 H+ + UMP  (cytosol)
   Genes: QUC02861.1

33. UTP:L-glutamine amido-ligase (ADP-forming), EC 6.3.4.2
   H2O + ATP + L-Glutamine + UTP -> ADP + Phosphate + L-Glutamate + CTP + 2 H+  (cytosol)
   Genes: QUC04601.1

34. UTP:ammonia ligase(ADP-forming), EC 6.3.4.2
   ATP + NH3 + UTP -> ADP + Phosphate + CTP + 2 H+  (cytosol)
   Genes: QUC04601.1

35. hydrogen-carbonate:L-glutamine amido-ligase (ADP-forming, carbamate-phosphorylating), EC 6.3.5.5
   H2O + 2 ATP + L-Glutamine + H2CO3 -> 2 ADP + Phosphate + L-Glutamate + 2 H+ + Carbamoylphosphate  (cytosol)
   Genes: QUC04765.1 and QUC04911.1

36. Carbamoyl-phosphate:L-aspartate carbamoyltransferase, EC 2.1.3.2
   L-Aspartate + Carbamoylphosphate -> Phosphate + H+ + N-Carbamoyl-L-aspartate  (cytosol)
   Genes: QUC02094.1

37. (S)-dihydroorotate:NAD+ oxidoreductase, EC 1.3.1.14, 1.3.3.2
   NAD + S-Dihydroorotate <-> NADH + H+ + Orotate  (cytosol)
   Genes: QUC02097.1

38. Orotidine-5'-phosphate:diphosphate phospho-alpha-D-ribosyl-transferase, EC 2.4.2.10
   Orotate + PRPP -> PPi + H+ + Orotidylic acid  (cytosol)
   Genes: QUC03951.1

39. orotidine-5'-phosphate carboxy-lyase (UMP-forming), EC 4.1.1.23
   Orotidylic acid + H+ -> UMP + CO2  (cytosol)
   Genes: QUC02098.1

40. ATP:UDP phosphotransferase, EC 2.7.4.6
   ATP + UDP -> ADP + UTP  (cytosol)

Genes: QUC02205.1, QUC03512.1, QUC02485.1, QUC02098.1, QUC03918.1, QUC03951.1, QUC02095.1, QUC02861.1, QUC04136.1, QUC04129.1, QUC04916.1, QUC04824.1, QUC02093.1, QUC03257.1, QUC04601.1, QUC02094.1, QUC04817.1, QUC04765.1, QUC04911.1, QUC02598.1, QUC02097.1, QUC03959.1, QUC04135.1, QUC02258.1, QUC03973.1, QUC04131.1, QUC02136.1, QUC02141.1, QUC04808.1

Subsystem: Pyrimidine metabolism